AGORA2 Escherichia coli EC4196: genome-scale metabolic model of Escherichia coli EC4196 (version 2.01)
AGORA2 reconstructs the metabolism of human-associated microbes: drafts from KBase/ModelSEED refined with the DEMETER pipeline (Heinken et al. 2023, PMID 36658342).

The model has 3578 reactions, 3129 metabolites and 1381 genes. Metabolites by compartment: cytosol 2021, extracellular space 554, periplasm 554.

Subsystems (reactions, genes):
- Transport, periplasmatic: 1137, 0
- Exchange/demand reaction: 574, 118
- Glycerophospholipid metabolism: 205, 76
- Drug metabolism: 184, 4
- Fatty acid synthesis: 132, 13
- Nucleotide interconversion: 86, 72
- Arginine and proline metabolism: 45, 73
- Cell wall biosynthesis: 39, 36
- Reactions with no subsystem: 39, 21
- Glycolysis/gluconeogenesis: 38, 62
- Xenobiotics metabolism: 37, 40
- Pyruvate metabolism: 34, 66
- Phenylalanine metabolism: 33, 37
- Fructose and mannose metabolism: 33, 57
- Valine, leucine, and isoleucine metabolism: 32, 35
- Methionine and cysteine metabolism: 30, 42
- Lipopolysaccharide biosynthesis: 30, 33
- Folate metabolism: 29, 32
- Ubiquinone and other terpenoid-quinone biosynthesis: 28, 18
- Pentose phosphate pathway: 27, 36
- Pentose and glucuronate interconversions: 27, 43
- Starch and sucrose metabolism: 27, 28
- Citric acid cycle: 24, 36
- Flavonoid, isoflavonoid, and polyphenol metabolism: 24, 21
- Pyrimidine synthesis: 23, 22
- Lysine metabolism: 21, 22
- Fatty acid oxidation: 21, 21
- Vitamin B12 metabolism: 21, 16
- Glycine, serine, alanine, and threonine metabolism: 21, 32
- NAD metabolism: 20, 26
- Terpenoid backbone biosynthesis: 20, 17
- Biotin metabolism: 19, 13
- Propanoate metabolism: 18, 33
- Tryptophan metabolism: 18, 25
- Aminosugar metabolism: 18, 29
- Peptide metabolism: 18, 11
- Purine catabolism: 17, 25
- Histidine metabolism: 17, 21
- Pyrimidine catabolism: 16, 18
- Glyoxylate and dicarboxylate metabolism: 16, 34
- Miscellaneous: 16, 31
- Vitamin B6 metabolism: 15, 21
- Vitamin B2 metabolism: 15, 20
- Thiamine metabolism: 15, 22
- Galactose metabolism: 15, 21
- Alanine and aspartate metabolism: 14, 19
- CoA synthesis: 13, 12
- Purine synthesis: 13, 13
- Sphingolipid metabolism: 13, 8
- Glutathione metabolism: 12, 24
- Glutamate metabolism: 12, 24
- Sulfur metabolism: 12, 21
- Inositol phosphate metabolism: 11, 10
- Tyrosine metabolism: 9, 15
- Urea cycle: 9, 19
- Heme synthesis: 9, 11
- Ascorbate and aldarate metabolism: 8, 13
- Butanoate metabolism: 8, 7
- Beta-alanine metabolism: 8, 18
- N-glycan degradation: 8, 9
- Nitrogen metabolism: 7, 6
- Bile acid metabolism: 6, 2
- Plant polysaccharide degradation: 6, 5
- Nucleotide sugar metabolism: 6, 10
- Others: 6, 8
- Methane metabolism: 5, 6
- Cholesterol metabolism: 5, 6
- O-glycan degradation: 5, 3
- Naphthalene degradation: 5, 3
- Unassigned: 5, 8
- Aminobenzoate degradation: 4, 7
- Nucleotide salvage pathway: 4, 6
- Phenylpropanoid biosynthesis: 4, 2
- Squalene and cholesterol synthesis: 4, 7
- Geraniol degradation: 4, 8
- Vitamin A metabolism: 4, 9
- Fluorobenzoate degradation: 3, 1
- Benzoate degradation: 3, 2
- Tetrahydrobiopterin metabolism: 3, 2
- Primary amine metabolism: 3, 4
- Fatty acid biosynthesis: 3, 2
- Taurine and hypotaurine metabolism: 3, 7
- ROS detoxification: 3, 12
- Polycyclic aromatic hydrocarbon degradation: 2, 1
- Zeatin biosynthesis: 2, 2
- Toluene degradation: 2, 3
- Atrazine degradation: 2, 2
- Oxidative phosphorylation: 2, 3
- Steroid metabolism: 2, 4
- Biosynthesis of siderophore group nonribosomal peptides: 2, 3
- Polyketide sugar unit biosynthesis: 2, 2
- Diterpenoid biosynthesis: 2, 1
- tRNA Charging: 2, 3
- Bile acid synthesis: 2, 7
- Histone phosphorylation: 2, 5
- Limonene and pinene degradation: 2, 2
- CoA catabolism: 2, 3
- Isoquinoline alkaloid biosynthesis: 2, 3
- Selenoamino acid metabolism: 2, 4
- Carbon fixation pathways in prokaryotes: 1, 4
- Glycine, serine and threonine metabolism: 1, 1
- Transport, extracellular: 1, 0
- C5-branched dibasic acid metabolism: 1, 2
- Nicotine degradation: 1, 1
- Heparan sulfate degradation: 1, 2
- Glycosphingolipid metabolism: 1, 2
- Arachidonic acid metabolism: 1, 2
- D-Arginine and D-ornithine metabolism: 1, 2
- Cyanoamino acid metabolism: 1, 2
- Lipoate metabolism: 1, 1
- Carbon fixation in photosynthetic organisms: 1, 1